Glycerophospholipid metabolism in Levilactobacillus brevis
Subsystem of Lactobacillus brevis strain D7 (Tjmoutinho/Lactobacillus), a genome-scale metabolic model of Levilactobacillus brevis. It holds 9 reactions and 11 genes.
The model file names no subsystems; reactions are grouped by the subsystem or pathway that their identifiers have in BiGG, VMH, KEGG or MetaCyc, so a group may be only a fragment of its pathway.

reaction | equation | compartment | EC | gene rule | PMID
Serine-phosphoethanolamine ethanolaminephosphohydrolase | H2O + Serine phosphoethanolamine ⇌ L-Serine + H+ + Phosphoethanolamine | cytosol | 3.1.4.13 | 1580_._148_._peg_._2386 | -
CTP:ethanolamine-phosphate cytidylyltransferase | CTP + Phosphoethanolamine ⇌ PPi + CDPethanolamine | cytosol | 2.7.7.14 | 1580_._148_._peg_._1101 | -
sn-Glycero-3-phosphocholine glycerophosphohydrolase | H2O + Glycerophosphocholine → H+ + Glycerol-3-phosphate + Choline | cytosol | 3.1.4.2, 3.1.4.46 | 1580_._148_._peg_._1136 or 1580_._148_._peg_._154 or 1580_._148_._peg_._875 | -
sn-Glycerol-3-phosphate:NADP+ 2-oxidoreductase | NADP + Glycerol-3-phosphate ⇌ NADPH + H+ + Glycerone-phosphate | cytosol | 1.1.1.94 | 1580_._148_._peg_._745 or 1580_._148_._peg_._745 | -
sn-Glycerol-3-phosphate:NAD+ 2-oxidoreductase | NAD + Glycerol-3-phosphate ⇌ NADH + H+ + Glycerone-phosphate | cytosol | 1.1.1.8, 1.1.1.94 | 1580_._148_._peg_._745 or 1580_._148_._peg_._745 | -
sn-Glycero-3-phosphoethanolamine glycerophosphohydrolase | H2O + Glycerophosphoethanolamine ⇌ H+ + Glycerol-3-phosphate + Aminoethanol | cytosol | 3.1.4.2, 3.1.4.46 | 1580_._148_._peg_._1136 or 1580_._148_._peg_._154 or 1580_._148_._peg_._875 | -
CTP:sn-glycerol-3-phosphate cytidylyltransferase | CTP + Glycerol-3-phosphate ⇌ PPi + CDPglycerol | cytosol | 2.7.7.39 | 1580_._148_._peg_._1830 | -
ethanolamine ammonia-lyase (acetaldehyde-forming) | Aminoethanol → NH3 + Acetaldehyde | cytosol | 4.3.1.7 | 1580_._148_._peg_._2296 or 1580_._148_._peg_._2295 or 1580_._148_._peg_._273 | -
ATP:choline phosphotransferase | ATP + Choline ⇌ ADP + H+ + Phosphocholine | cytosol | 2.7.1.32 | 1580_._148_._peg_._1279 | -

Genes: 1580_._148_._peg_._2296, 1580_._148_._peg_._2295, 1580_._148_._peg_._273, 1580_._148_._peg_._745, 1580_._148_._peg_._2386, 1580_._148_._peg_._1136, 1580_._148_._peg_._154, 1580_._148_._peg_._875, 1580_._148_._peg_._1101, 1580_._148_._peg_._1279, 1580_._148_._peg_._1830